Gut microbiome atlas model msp_0977: Glyoxylate and dicarboxylate metabolism
Organism: Flavonifractor sp. 2789STDY5834895 & sp. 2789STDY5834937 /  [Clostridium] sp. 2789STDY5608878 (metagenomic species pangenome msp_0977)
8 reactions.
The model file names no subsystems; reactions are grouped by the subsystem or pathway that their identifiers have in BiGG, VMH, KEGG or MetaCyc, so a group may be only a fragment of its pathway.

reaction | equation | compartment | EC | gene rule | PMID
(R,R)-Tartrate hydro-lyase | Tartrate -> H2O + Oxaloacetate | cytosol | 4.2.1.32, 4.2.1.81 | - | -
4-Hydroxy-2-oxoglutarate glyoxylate-lyase | 4-Hydroxy-2-oxoglutarate -> Pyruvate + Glyoxalate | cytosol | 4.1.3.16, 4.1.1.3, 4.1.2.14 | - | -
Glycolate:NAD+ oxidoreductase | NADH + Glyoxalate + H+ -> NAD + Glycolate | cytosol | 1.1.1.26, 1.1.1.29 | - | -
(S)-2-Hydroxy-acid:oxygen 2-oxidoreductase | O2 + Glycolate -> H2O2 + Glyoxalate | cytosol | 1.1.3.15 | - | -
Formate:NAD+ oxidoreductase | NAD + Formate -> NADH + CO2 | cytosol | 1.2.1.2 | - | -
glycine synthase | NAD + Glycine + Tetrahydrofolate <-> NADH + CO2 + NH3 + 5-10-Methylenetetrahydrofolate | cytosol | 2.1.2.10 | - | -
2-Phosphoglycolate phosphohydrolase | H2O + 2-Phosphoglycolate -> Phosphate + H+ + Glycolate | cytosol | 3.1.3.18 | - | -
(R)-3-Hydroxybutanoyl-CoA:NADP+ oxidoreductase | NADPH + H+ + Acetoacetyl-CoA -> NADP + (R)-3-Hydroxybutanoyl-CoA | cytosol | 1.1.1.36 | - | -